A KEGG organism pathway
Organism: Otolemur garnettii (small-eared galago) (Eukaryotes > Animals > Mammals > Primates)
Genes are placed on KEGG's reference pathway by orthology. The organism may not use every step.

## Reaction sequence 1
Step 1: ADP => dADP. dADP + Thioredoxin disulfide + H2O <=> Thioredoxin + ADP (R02017, EC 1.17.4.1). Catalysed by ribonucleoside-diphosphate reductase subunit M1: RRM1 (100949493); ribonucleoside-diphosphate reductase subunit M2: RRM2 (100949879), RRM2B (100960207).
Step 2: dADP <=> dATP. ATP + dADP <=> ADP + dATP (R01137, EC 2.7.4.6). Catalysed by nucleoside-diphosphate kinase: NME6 (100943498), NME3 (100952412), NME7 (100957918), 100958643, 100964800, 100966399, NME4 (100966461); adenylate/nucleoside-diphosphate kinase: AK9 (100956952).
Step 3: New starting compound: GDP => dGDP. dGDP + Thioredoxin disulfide + H2O <=> GDP + Thioredoxin (R02019, EC 1.17.4.1). Catalysed by ribonucleoside-diphosphate reductase subunit M1: RRM1; ribonucleoside-diphosphate reductase subunit M2: RRM2, RRM2B.
Step 4: dGDP <=> dGTP. ATP + dGDP <=> ADP + dGTP (R01857, EC 2.7.4.6). Catalysed by nucleoside-diphosphate kinase: NME6, NME3, NME7, 100958643, 100964800, 100966399, NME4; adenylate/nucleoside-diphosphate kinase: AK9.
Step 5: New starting compound: CDP => dCDP. dCDP + Thioredoxin disulfide + H2O <=> Thioredoxin + CDP (R02024, EC 1.17.4.1). Catalysed by ribonucleoside-diphosphate reductase subunit M1: RRM1; ribonucleoside-diphosphate reductase subunit M2: RRM2, RRM2B.
Step 6: dCDP <=> dCTP. ATP + dCDP <=> ADP + dCTP (R02326, EC 2.7.4.6). Catalysed by nucleoside-diphosphate kinase: NME6, NME3, NME7, 100958643, 100964800, 100966399, NME4; adenylate/nucleoside-diphosphate kinase: AK9.
Step 7: New starting compound: UDP <=> dUDP. dUDP + Thioredoxin disulfide + H2O <=> Thioredoxin + UDP (R02018, EC 1.17.4.1). Catalysed by ribonucleoside-diphosphate reductase subunit M1: RRM1; ribonucleoside-diphosphate reductase subunit M2: RRM2, RRM2B.
Step 8: dUDP <=> dUTP. ATP + dUDP <=> ADP + dUTP (R02331, EC 2.7.4.6). Catalysed by nucleoside-diphosphate kinase: NME6, NME3, NME7, 100958643, 100964800, 100966399, NME4; adenylate/nucleoside-diphosphate kinase: AK9.

## Reaction sequence 2
Step 1: AMP => IMP. AMP + H2O <=> IMP + Ammonia (R00181, EC 3.5.4.6). Catalysed by AMP deaminase: AMPD2 (100944362), AMPD1 (100949900), AMPD3 (100950457).
Step 2: IMP => Inosine. IMP + H2O <=> Inosine + Orthophosphate (R01126, EC 3.1.3.5). Catalysed by 5'-nucleotidase: NT5C1A (100946768), NT5M (100954308), NT5C (100954902), NT5C2 (100957411), NT5C1B (100959009); 5'-nucleotidase: NT5E (100953304).
Step 3: From the substrate of step 1: AMP => Adenosine. AMP + H2O <=> Adenosine + Orthophosphate (R00183, EC 3.1.3.5). Catalysed by 5'-nucleotidase: NT5C1A, NT5M, NT5C, NT5C2, NT5C1B; 5'-nucleotidase: NT5E.
Step 4: Adenosine => Inosine. Adenosine + H2O <=> Inosine + Ammonia (R01560, EC 3.5.4.4). Catalysed by adenosine deaminase: ADA (100964351); purine-nucleoside/S-methyl-5'-thioadenosine phosphorylase / adenosine deaminase: LACC1 (100966252); adenosine deaminase CECR1: ADA2 (100948737).
Step 5: Inosine <=> Hypoxanthine. Inosine + Orthophosphate <=> Hypoxanthine + alpha-D-Ribose 1-phosphate (R01863, EC 2.4.2.1). Catalysed by purine-nucleoside phosphorylase: PNP (100955055); purine-nucleoside/S-methyl-5'-thioadenosine phosphorylase / adenosine deaminase: LACC1.
Step 6: Hypoxanthine => Xanthine. Hypoxanthine + NAD+ + H2O <=> Xanthine + NADH + H+ (R01768, EC 1.17.1.4). Catalysed by xanthine dehydrogenase/oxidase: XDH (100964035). Alternatively: Hypoxanthine + Oxygen + H2O <=> Xanthine + Hydrogen peroxide (R01769, EC 1.17.3.2). Catalysed by xanthine dehydrogenase/oxidase: XDH.
Step 7: Xanthine => Urate. Xanthine + NAD+ + H2O <=> Urate + NADH + H+ (R02103, EC 1.17.1.4). Catalysed by xanthine dehydrogenase/oxidase: XDH. Alternatively: Xanthine + H2O + Oxygen <=> Urate + Hydrogen peroxide (R02107, EC 1.17.3.2). Catalysed by xanthine dehydrogenase/oxidase: XDH.

## Reaction sequence 3
Step 1: UDP <=> dUDP. Reaction R02018 (RRM1, RRM2, RRM2B), as in step 7 of reaction sequence 1.
Step 2: dUDP <=> dUTP. Reaction R02331 (NME6, NME3, NME7, 100958643, 100964800, 100966399, NME4, AK9), as in step 8 of reaction sequence 1.
Step 3: dUTP => dUMP. dUTP + H2O <=> dUMP + Diphosphate (R02100, EC 3.6.1.23). Catalysed by dUTP diphosphatase: DUT (100944900).
Step 4: dUMP => dTMP. dUMP + 5,10-Methylenetetrahydrofolate <=> Dihydrofolate + dTMP (R02101, EC 2.1.1.45). Catalysed by thymidylate synthase: TYMS (100964322).
Step 5: dTMP => dTDP. ATP + dTMP <=> ADP + dTDP (R02094, EC 2.7.4.9). Catalysed by dTMP kinase: DTYMK (100956947).
Step 6: dTDP <=> dTTP. ATP + dTDP <=> ADP + dTTP (R02093, EC 2.7.4.6). Catalysed by nucleoside-diphosphate kinase: NME6, NME3, NME7, 100958643, 100964800, 100966399, NME4; adenylate/nucleoside-diphosphate kinase: AK9.

## Reaction sequence 4
Step 1: IMP => N6-(1,2-Dicarboxyethyl)-AMP. GTP + IMP + L-Aspartate <=> GDP + Orthophosphate + N6-(1,2-Dicarboxyethyl)-AMP (R01135, EC 6.3.4.4). Catalysed by adenylosuccinate synthase: ADSS1 (100946484), ADSS2 (100954134).
Step 2: N6-(1,2-Dicarboxyethyl)-AMP => AMP. N6-(1,2-Dicarboxyethyl)-AMP <=> Fumarate + AMP (R01083, EC 4.3.2.2). Catalysed by adenylosuccinate lyase: ADSL (100965144).
Step 3: AMP <=> ADP. ATP + AMP <=> 2 ADP (R00127, EC 2.7.4.3). Catalysed by adenylate kinase: AK2 (100943192), AK5 (100945641), AK7 (100945662), AK4 (100954472), AK8 (100955775), AK1 (100955825), 111727845; adenylate kinase: AK6 (100952269); adenylate/nucleoside-diphosphate kinase: AK9. Alternatively: Nucleoside triphosphate + AMP <=> NDP + ADP (R00333, EC 2.7.4.10). Catalysed by nucleoside-triphosphate--adenylate kinase: AK3 (100949512).
Step 4: ADP <=> ATP. ATP + NDP <=> ADP + Nucleoside triphosphate (R00331, EC 2.7.4.6). Catalysed by nucleoside-diphosphate kinase: NME6, NME3, NME7, 100958643, 100964800, 100966399, NME4; adenylate/nucleoside-diphosphate kinase: AK9.

## Reaction sequence 5
Step 1: IMP => Xanthosine 5'-phosphate. IMP + NAD+ + H2O <=> Xanthosine 5'-phosphate + NADH + H+ (R01130, EC 1.1.1.205). Catalysed by IMP dehydrogenase: IMPDH2 (100950046), IMPDH1 (100959746).
Step 2: Xanthosine 5'-phosphate => GMP. ATP + Xanthosine 5'-phosphate + Ammonia <=> AMP + Diphosphate + GMP (R01230, EC 6.3.5.2). Catalysed by GMP synthase (glutamine-hydrolysing): GMPS (100944105). Alternatively: ATP + Xanthosine 5'-phosphate + L-Glutamine + H2O <=> AMP + Diphosphate + GMP + L-Glutamate (R01231, EC 6.3.5.2). Catalysed by GMP synthase (glutamine-hydrolysing): GMPS.
Step 3: GMP <=> GDP. ATP + GMP <=> ADP + GDP (R00332, EC 2.7.4.8). Catalysed by guanylate kinase: GUK1 (100964756).
Step 4: GDP <=> GTP. ATP + GDP <=> ADP + GTP (R00330, EC 2.7.4.6). Catalysed by nucleoside-diphosphate kinase: NME6, NME3, NME7, 100958643, 100964800, 100966399, NME4; adenylate/nucleoside-diphosphate kinase: AK9.

## Reaction sequence 6
Step 1: UMP <=> UDP. ATP + UMP <=> ADP + UDP (R00158, EC 2.7.4.14). Catalysed by UMP-CMP kinase: CMPK1 (100959085), 105886962; UMP-CMP kinase 2, mitochondrial: CMPK2 (100960879).
Step 2: UDP <=> UTP. ATP + UDP <=> ADP + UTP (R00156, EC 2.7.4.6). Catalysed by nucleoside-diphosphate kinase: NME6, NME3, NME7, 100958643, 100964800, 100966399, NME4; adenylate/nucleoside-diphosphate kinase: AK9.
Step 3: UTP => CTP. ATP + UTP + Ammonia <=> ADP + Orthophosphate + CTP (R00571, EC 6.3.4.2). Catalysed by CTP synthase: CTPS2 (100949249), 100963033, CTPS1 (100965236). Alternatively: ATP + UTP + L-Glutamine + H2O <=> ADP + Orthophosphate + CTP + L-Glutamate (R00573, EC 6.3.4.2). Catalysed by CTP synthase: CTPS2, 100963033, CTPS1.
Step 4: CTP <=> CDP. ATP + CDP <=> ADP + CTP (R00570, EC 2.7.4.6). Catalysed by nucleoside-diphosphate kinase: NME6, NME3, NME7, 100958643, 100964800, 100966399, NME4; adenylate/nucleoside-diphosphate kinase: AK9.

## Reaction sequence 7
Step 1: GMP => Guanosine. GMP + H2O <=> Guanosine + Orthophosphate (R01227, EC 3.1.3.5). Catalysed by 5'-nucleotidase: NT5C1A, NT5M, NT5C, NT5C2, NT5C1B; 5'-nucleotidase: NT5E.
Step 2: Guanosine <=> Guanine. Guanosine + Orthophosphate <=> Guanine + alpha-D-Ribose 1-phosphate (R02147, EC 2.4.2.1). Catalysed by purine-nucleoside phosphorylase: PNP; purine-nucleoside/S-methyl-5'-thioadenosine phosphorylase / adenosine deaminase: LACC1.
Step 3: Guanine => Xanthine. Guanine + H2O <=> Xanthine + Ammonia (R01676, EC 3.5.4.3). Catalysed by guanine deaminase: GDA (100967142).
Step 4: Xanthine => Urate. Reaction R02103 (XDH), as in step 7 of reaction sequence 2. Alternatively: Reaction R02107 (XDH), as in step 7 of reaction sequence 2.

## Further reactions
- ADP => AMP. ADP + H2O <=> AMP + Orthophosphate (R00122, EC 3.6.1.5). Catalysed by apyrase: ENTPD1 (100942682), ENTPD8 (100959453), ENTPD3 (100965533).
- Adenine <=> AMP. AMP + Diphosphate <=> Adenine + 5-Phospho-alpha-D-ribose 1-diphosphate (R00190, EC 2.4.2.7). Catalysed by adenine phosphoribosyltransferase: APRT (100959178).
- Hypoxanthine => IMP. IMP + Diphosphate <=> Hypoxanthine + 5-Phospho-alpha-D-ribose 1-diphosphate (R01132, EC 2.4.2.8). Catalysed by hypoxanthine phosphoribosyltransferase: HPRT1 (100950751).
- GDP => GMP. GDP + H2O <=> GMP + Orthophosphate (R00328, EC 3.6.1.5, 3.6.1.6). Catalysed by apyrase: ENTPD1, ENTPD8, ENTPD3; ectonucleoside triphosphate diphosphohydrolase 5/6: ENTPD5 (100947642), ENTPD6 (100956343); soluble calcium-activated nucleotidase 1: CANT1 (100959410); ectonucleoside triphosphate diphosphohydrolase 4: ENTPD4 (100965530).
- GMP => IMP. IMP + Ammonia + NADP+ <=> GMP + NADPH + H+ (R01134, EC 1.7.1.7). Catalysed by GMP reductase: GMPR2 (100945966), GMPR (100964673).
- Deoxyguanosine => dGMP. ATP + Deoxyguanosine <=> ADP + dGMP (R01967, EC 2.7.1.113). Catalysed by deoxycitidine/deoxyadenosine/deoxyguanosine kinase: DCK (100943091); deoxyguanosine kinase: DGUOK (100946008).
- dGMP => Deoxyguanosine. dGMP + H2O <=> Deoxyguanosine + Orthophosphate (R01968, EC 3.1.3.5, 3.1.3.89). Catalysed by 5'-nucleotidase: NT5C1A, NT5M, NT5C, NT5C2, NT5C1B; 5'-deoxynucleotidase: HDDC2 (100951811); 5'-nucleotidase: NT5E.
- Deoxyguanosine <=> Guanine. Deoxyguanosine + Orthophosphate <=> Guanine + 2-Deoxy-D-ribose 1-phosphate (R01969, EC 2.4.2.1). Catalysed by purine-nucleoside phosphorylase: PNP.
- Guanine => GMP. GMP + Diphosphate <=> Guanine + 5-Phospho-alpha-D-ribose 1-diphosphate (R01229, EC 2.4.2.8). Catalysed by hypoxanthine phosphoribosyltransferase: HPRT1.
- dGMP <=> dGDP. ATP + dGMP <=> ADP + dGDP (R02090, EC 2.7.4.8). Catalysed by guanylate kinase: GUK1.
- CDP => CMP. CDP + H2O <=> CMP + Orthophosphate (R00514, EC 3.6.1.5). Catalysed by apyrase: ENTPD1, ENTPD8, ENTPD3.
- UMP => Uridine. UMP + H2O <=> Uridine + Orthophosphate (R00963, EC 3.1.3.5). Catalysed by 5'-nucleotidase: NT5C1A, NT5M, NT5C, NT5C2, NT5C1B; 5'-nucleotidase: NT5E.
- Uridine => UMP. ATP + Uridine <=> ADP + UMP (R00964, EC 2.7.1.48). Catalysed by uridine kinase: UCKL1 (100955850), UCK1 (100959048), UCK2 (100967168).
- Uridine => UMP. GTP + Uridine <=> GDP + UMP (R00968, EC 2.7.1.48). Catalysed by uridine kinase: UCKL1, UCK1, UCK2.
- Uridine <=> Uracil. Uridine + Orthophosphate <=> Uracil + alpha-D-Ribose 1-phosphate (R01876, EC 2.4.2.3). Catalysed by uridine phosphorylase: UPP2 (100949361), UPP1 (100953281).
- CMP => Cytidine. CMP + H2O <=> Cytidine + Orthophosphate (R00511, EC 3.1.3.5, 3.1.3.91). Catalysed by 5'-nucleotidase: NT5C1A, NT5M, NT5C, NT5C2, NT5C1B; 5'-nucleotidase: NT5E; 7-methylguanosine nucleotidase: NT5C3B (100957308), NT5C3A (100962157).
- Cytidine => CMP. ATP + Cytidine <=> ADP + CMP (R00513, EC 2.7.1.48). Catalysed by uridine kinase: UCKL1, UCK1, UCK2.
- CMP <=> CDP. ATP + CMP <=> ADP + CDP (R00512, EC 2.7.4.14). Catalysed by UMP-CMP kinase: CMPK1, 105886962; UMP-CMP kinase 2, mitochondrial: CMPK2.
- Cytidine => CMP. GTP + Cytidine <=> GDP + CMP (R00517, EC 2.7.1.48). Catalysed by uridine kinase: UCKL1, UCK1, UCK2.
- Cytidine => Uridine. Cytidine + H2O <=> Uridine + Ammonia (R01878, EC 3.5.4.5). Catalysed by cytidine deaminase: CDA (100955712).
- dCTP => dCMP. dCTP + H2O <=> dCMP + Diphosphate (R01668, EC 3.6.1.12). Catalysed by dCTP diphosphatase: DCTPP1 (100966488).
- dCMP => dUMP. dCMP + H2O <=> dUMP + Ammonia (R01663, EC 3.5.4.12). Catalysed by dCMP deaminase: DCTD (100955140).
- dUMP => dUDP. ATP + dUMP <=> ADP + dUDP (R02098, EC 2.7.4.9). Catalysed by dTMP kinase: DTYMK.
- dUMP => Deoxyuridine. dUMP + H2O <=> Deoxyuridine + Orthophosphate (R02102, EC 3.1.3.5, 3.1.3.89). Catalysed by 5'-nucleotidase: NT5C1A, NT5M, NT5C, NT5C2, NT5C1B; 5'-deoxynucleotidase: HDDC2; 5'-nucleotidase: NT5E.
- Deoxyuridine => dUMP. ATP + Deoxyuridine <=> ADP + dUMP (R02099, EC 2.7.1.21). Catalysed by thymidine kinase: TK1 (100948596), TK2 (100967138).
- dCMP => Deoxycytidine. dCMP + H2O <=> Deoxycytidine + Orthophosphate (R01664, EC 3.1.3.5, 3.1.3.89). Catalysed by 5'-nucleotidase: NT5C1A, NT5M, NT5C, NT5C2, NT5C1B; 5'-deoxynucleotidase: HDDC2; 5'-nucleotidase: NT5E.
- Deoxycytidine => dCMP. ATP + Deoxycytidine <=> ADP + dCMP (R01666, EC 2.7.1.74). Catalysed by deoxycitidine/deoxyadenosine/deoxyguanosine kinase: DCK.
- dCMP <=> dCDP. ATP + dCMP <=> ADP + dCDP (R01665, EC 2.7.4.14). Catalysed by UMP-CMP kinase: CMPK1, 105886962; UMP-CMP kinase 2, mitochondrial: CMPK2.
- Deoxycytidine => Deoxyuridine. Deoxycytidine + H2O <=> Deoxyuridine + Ammonia (R02485, EC 3.5.4.5). Catalysed by cytidine deaminase: CDA.
- dTMP => Thymidine. dTMP + H2O <=> Thymidine + Orthophosphate (R01569, EC 3.1.3.5, 3.1.3.89). Catalysed by 5'-nucleotidase: NT5C1A, NT5M, NT5C, NT5C2, NT5C1B; 5'-deoxynucleotidase: HDDC2; 5'-nucleotidase: NT5E.
- Thymidine => dTMP. ATP + Thymidine <=> ADP + dTMP (R01567, EC 2.7.1.21). Catalysed by thymidine kinase: TK1, TK2.
- Thymidine <=> Thymine. Thymidine + Orthophosphate <=> Thymine + 2-Deoxy-D-ribose 1-phosphate (R01570, EC 2.4.2.4). Catalysed by thymidine phosphorylase: TYMP (100961589).
- dTDP => dTMP. dTDP + H2O <=> dTMP + Orthophosphate (R02092, EC 3.6.1.5). Catalysed by apyrase: ENTPD1, ENTPD8, ENTPD3.
- dTTP => dTDP. dTTP + H2O <=> dTDP + Orthophosphate (R02095, EC 3.6.1.5). Catalysed by apyrase: ENTPD1, ENTPD8, ENTPD3.
- dTTP => dTMP. dTTP + H2O <=> dTMP + Diphosphate (R11323, EC 3.6.1.9, 3.6.1.-). Catalysed by ectonucleotide pyrophosphatase/phosphodiesterase family member 1/3: ENPP1 (100955375), ENPP3 (100958111); putative bifunctional nucleoside triphosphate pyrophosphatase / methyltransferase: ASMTL (100945794).
- Adenosine <=> AMP. ATP + Adenosine <=> ADP + AMP (R00185, EC 2.7.1.20). Catalysed by adenosine kinase: ADK (100965997).
- Adenosine <=> Adenine. Adenosine + Orthophosphate <=> Adenine + alpha-D-Ribose 1-phosphate (R01561, EC 2.4.2.1). Catalysed by purine-nucleoside phosphorylase: PNP; purine-nucleoside/S-methyl-5'-thioadenosine phosphorylase / adenosine deaminase: LACC1.
- Xanthine => Xanthosine 5'-phosphate. Xanthosine 5'-phosphate + Diphosphate <=> Xanthine + 5-Phospho-alpha-D-ribose 1-diphosphate (R02142, EC 2.4.2.8). Catalysed by hypoxanthine phosphoribosyltransferase: HPRT1.
- Xanthosine 5'-phosphate => Xanthosine. Xanthosine 5'-phosphate + H2O <=> Xanthosine + Orthophosphate (R02719, EC 3.1.3.5). Catalysed by 5'-nucleotidase: NT5C1A, NT5M, NT5C, NT5C2, NT5C1B; 5'-nucleotidase: NT5E.
- Xanthosine <=> Xanthine. Xanthosine + Orthophosphate <=> Xanthine + alpha-D-Ribose 1-phosphate (R02297, EC 2.4.2.1). Catalysed by purine-nucleoside phosphorylase: PNP.
- ATP => ADP. ATP + H2O <=> ADP + Orthophosphate (R00086, EC 3.6.1.15, 3.6.1.5, 3.6.1.-). Catalysed by adenosinetriphosphatase: ENTPD2 (100965417); apyrase: ENTPD1, ENTPD8, ENTPD3; nucleoside-triphosphatase: NTPCR (100951591).
- ATP => AMP. ATP + H2O <=> AMP + Diphosphate (R00087, EC 3.6.1.9). Catalysed by ectonucleotide pyrophosphatase/phosphodiesterase family member 1/3: ENPP1, ENPP3.
- GTP => GDP. GTP + H2O <=> GDP + Orthophosphate (R00335, EC 3.6.1.5). Catalysed by apyrase: ENTPD1, ENTPD8, ENTPD3.
- GTP => GMP. GTP + H2O <=> GMP + Diphosphate (R00426, EC 3.6.1.9). Catalysed by ectonucleotide pyrophosphatase/phosphodiesterase family member 1/3: ENPP1, ENPP3.
- UTP => UDP. UTP + H2O <=> UDP + Orthophosphate (R00159, EC 3.6.1.5). Catalysed by apyrase: ENTPD1, ENTPD8, ENTPD3.
- UTP => UMP. UTP + H2O <=> UMP + Diphosphate (R00662, EC 3.6.1.9, 3.6.1.-). Catalysed by ectonucleotide pyrophosphatase/phosphodiesterase family member 1/3: ENPP1, ENPP3; putative bifunctional nucleoside triphosphate pyrophosphatase / methyltransferase: ASMTL.
- CTP => CMP. CTP + H2O <=> CMP + Diphosphate (R00515, EC 3.6.1.9, 3.6.1.-). Catalysed by ectonucleotide pyrophosphatase/phosphodiesterase family member 1/3: ENPP1, ENPP3; putative bifunctional nucleoside triphosphate pyrophosphatase / methyltransferase: ASMTL.
- CTP => CDP. CTP + H2O <=> CDP + Orthophosphate (R00569, EC 3.6.1.5). Catalysed by apyrase: ENTPD1, ENTPD8, ENTPD3.
- XTP => Xanthosine 5'-phosphate. XTP + H2O <=> Xanthosine 5'-phosphate + Diphosphate (R02720, EC 3.6.1.66). Catalysed by XTP/dITP diphosphohydrolase: ITPA (100947030).
- dIDP <=> dITP. ATP + dIDP <=> ADP + dITP (R03530, EC 2.7.4.6). Catalysed by nucleoside-diphosphate kinase: NME6, NME3, NME7, 100958643, 100964800, 100966399, NME4; adenylate/nucleoside-diphosphate kinase: AK9.
- dITP => 2'-Deoxyinosine 5'-phosphate. dITP + H2O <=> 2'-Deoxyinosine 5'-phosphate + Diphosphate (R03531, EC 3.6.1.66). Catalysed by XTP/dITP diphosphohydrolase: ITPA.
- 2'-Deoxyinosine 5'-phosphate => Deoxyinosine. 2'-Deoxyinosine 5'-phosphate + H2O <=> Deoxyinosine + Orthophosphate (R12958, EC 3.1.3.5, 3.1.3.89). Catalysed by 5'-nucleotidase: NT5C1A, NT5M, NT5C, NT5C2, NT5C1B; 5'-deoxynucleotidase: HDDC2; 5'-nucleotidase: NT5E.
- Deoxyinosine <=> Hypoxanthine. Deoxyinosine + Orthophosphate <=> Hypoxanthine + 2-Deoxy-D-ribose 1-phosphate (R02748, EC 2.4.2.1). Catalysed by purine-nucleoside phosphorylase: PNP.
- dIDP => 2'-Deoxyinosine 5'-phosphate. dIDP + H2O <=> 2'-Deoxyinosine 5'-phosphate + Orthophosphate (R10235, EC 3.6.1.64). Catalysed by U8 snoRNA-decapping enzyme: 100961573.
- ITP => IDP. ITP + H2O <=> IDP + Orthophosphate (R00719, EC 3.6.1.5). Catalysed by apyrase: ENTPD1, ENTPD8, ENTPD3.
- IDP <=> ITP. ATP + IDP <=> ADP + ITP (R00722, EC 2.7.4.6). Catalysed by nucleoside-diphosphate kinase: NME6, NME3, NME7, 100958643, 100964800, 100966399, NME4; adenylate/nucleoside-diphosphate kinase: AK9.
- IDP => IMP. IDP + H2O <=> IMP + Orthophosphate (R00961, EC 3.6.1.5, 3.6.1.6, 3.6.1.64). Catalysed by apyrase: ENTPD1, ENTPD8, ENTPD3; ectonucleoside triphosphate diphosphohydrolase 5/6: ENTPD5, ENTPD6; soluble calcium-activated nucleotidase 1: CANT1; ectonucleoside triphosphate diphosphohydrolase 4: ENTPD4; U8 snoRNA-decapping enzyme: 100961573.
- dAMP <=> dADP. ATP + dAMP <=> ADP + dADP (R01547, EC 2.7.4.3). Catalysed by adenylate kinase: AK2, AK5, AK7, AK4, AK8, AK1, 111727845; adenylate kinase: AK6; adenylate/nucleoside-diphosphate kinase: AK9.
- dAMP => Deoxyadenosine. dAMP + H2O <=> Deoxyadenosine + Orthophosphate (R02088, EC 3.1.3.5, 3.1.3.89). Catalysed by 5'-nucleotidase: NT5C1A, NT5M, NT5C, NT5C2, NT5C1B; 5'-deoxynucleotidase: HDDC2; 5'-nucleotidase: NT5E.
- Deoxyadenosine => dAMP. ATP + Deoxyadenosine <=> ADP + dAMP (R02089, EC 2.7.1.76). Catalysed by deoxycitidine/deoxyadenosine/deoxyguanosine kinase: DCK.
- Deoxyadenosine => Deoxyinosine. Deoxyadenosine + H2O <=> Deoxyinosine + Ammonia (R02556, EC 3.5.4.4). Catalysed by adenosine deaminase: ADA; adenosine deaminase CECR1: ADA2.
- Deoxyadenosine <=> Adenine. Deoxyadenosine + Orthophosphate <=> Adenine + 2-Deoxy-D-ribose 1-phosphate (R02557, EC 2.4.2.1). Catalysed by purine-nucleoside phosphorylase: PNP.

The pathway described above: Nucleotide metabolism - Otolemur garnettii (small-eared galago)
KEGG pathway oga01232
Class: Pathway map

## Modules complete in this genome
- Adenine ribonucleotide biosynthesis, IMP => ADP,ATP (M00049)
- Guanine ribonucleotide biosynthesis, IMP => GDP,GTP (M00050)
- Pyrimidine ribonucleotide biosynthesis, UMP => UDP/UTP,CDP/CTP (M00052)
- Deoxyribonucleotide biosynthesis, ADP/GDP/CDP/UDP => dATP/dGTP/dCTP/dUTP (M00053)
- Pyrimidine deoxyribonucleotide biosynthesis, UDP => dTTP (M00938)
- Guanine ribonucleotide degradation, GMP => Urate (M00959)
- Adenine ribonucleotide degradation, AMP => Urate (M00958)
